One subsystem of SRR9205783.asm1 (Gibbons-Lab/2021_microbiome_course_data), a genome-scale metabolic model of an organism or community that the file does not name: 34 reactions and 17 genes.
The model file names no subsystems; reactions are grouped by the subsystem or pathway that their identifiers have in BiGG, VMH, KEGG or MetaCyc, so a group may be only a fragment of its pathway.

reaction | equation | compartment | EC | gene rule | PMID
D-alanine-D-alanine dipeptidase | D-Alanyl-D-alanine + H2O → 2 D-Alanine | cytosol | 3.4.13.22 | k141_112_7 | -
L-alanyl-gamma-glutamate epimerase | L-alanine-D-glutamate ⇌ L-alanine-L-glutamate | cytosol | 5.1.1.20 | - | -
L-alanyl-gamma-L-glutamate peptidase | L-alanine-L-glutamate + H2O → L-Alanine + L-Glutamate | cytosol | 3.4.13.18 | k141_58_41 or k141_77_98 | -
Murein D,D-endopeptidase (murein5px4p) (periplasm) | H2O + Two disacharide linked murein units, pentapeptide crosslinked tetrapeptide (A2pm->D-ala) (middle of chain) → Two linked disacharide pentapeptide and tetrapeptide murein units (uncrosslinked, middle of chain) | periplasm | - | k141_121_74 or k141_70_17 or k141_77_118 | -
Murein D,D-endopeptidase (murein4px4px4p) (periplasm) | H2O + Three disacharide linked murein units (tetrapeptide crosslinked tetrapeptide (A2pm->D-ala) & tetrapeptide corsslinked tetrapeptide (A2pm->D-ala)) (middle of chain) → Three disacharide linked murein units (tetrapeptide crosslinked tetrapeptide (A2pm->D-ala), one uncrosslinked tetrapaptide) (middle of chain) | periplasm | - | k141_121_74 or k141_70_17 or k141_77_118 | -
Murein lytic transglycosylase (murein4px4p4p) (periplasm) | Three disacharide linked murein units (tetrapeptide crosslinked tetrapeptide (A2pm->D-ala), one uncrosslinked tetrapaptide) (middle of chain) → N-Acetyl-D-glucosamine(anhydrous)N-Acetylmuramyl-tetrapeptide + Two disacharide linked murein units, tetrapeptide corsslinked tetrapeptide (A2pm->D-ala) (middle of chain) | periplasm | - | k141_16_76 or k141_62_81 or k141_77_115 | -
N-Acetyl-D-glucosamine(anhydrous)N-Acetylmuramyl-tetrapeptide amidase (periplasm) | N-Acetyl-D-glucosamine(anhydrous)N-Acetylmuramyl-tetrapeptide + H2O → L-alanine-D-glutamate-meso-2,6-diaminoheptanedioate-D-alanine + N-Acetyl-D-glucosamine(anhydrous)N-Acetylmuramic acid | periplasm | - | k141_40_4 | -
Tetrapeptide L,D-carboxypeptidase (periplasm) | L-alanine-D-glutamate-meso-2,6-diaminoheptanedioate-D-alanine + H2O → L-alanine-D-glutamate-meso-2,6-diaminoheptanedioate + D-Alanine | periplasm | - | k141_121_74 | -
GlcNAc-anhMurNAc transport in via proton symport (periplasm) | N-Acetyl-D-glucosamine(anhydrous)N-Acetylmuramic acid [periplasm] + H+ [periplasm] → N-Acetyl-D-glucosamine(anhydrous)N-Acetylmuramic acid [cytosol] + H+ [cytosol] | several | - | k141_38_126 | -
N-Acetyl-D-glucosamine(anhydrous)N-Acetylmuramyl beta -1,4-N-acetylglucosaminidase | N-Acetyl-D-glucosamine(anhydrous)N-Acetylmuramic acid + H2O → N-Acetyl-D-glucosamine + 1,6-anhydrous-N-Acetylmuramate | cytosol | - | k141_43_49 or k141_93_18 | -
N-acetylglucosamine kinase | N-Acetyl-D-glucosamine + ATP → N-Acetyl-D-glucosamine 6-phosphate + ADP + H+ | cytosol | 2.7.1.59 | - | -
1,6-anhydrous-N-Acetylmuramate kinase | 1,6-anhydrous-N-Acetylmuramate + ATP + H2O → N-acetylmuramate 6-phosphate + ADP + H+ | cytosol | - | - | -
N-Acetyl-D-glucosamine(anhydrous)N-Acetylmuramyl-tetrapeptide L,D-carboxypeptidase (periplasmic) | N-Acetyl-D-glucosamine(anhydrous)N-Acetylmuramyl-tetrapeptide + H2O → D-Alanine + N-Acetyl-D-glucosamine(anhydrous)N-Acetylmuramyl-tripeptide | periplasm | - | k141_121_74 | -
N-Acetyl-D-glucosamine(anhydrous)N-Acetylmuramyl-tripeptide amidase (periplasm) | N-Acetyl-D-glucosamine(anhydrous)N-Acetylmuramyl-tripeptide + H2O → L-alanine-D-glutamate-meso-2,6-diaminoheptanedioate + N-Acetyl-D-glucosamine(anhydrous)N-Acetylmuramic acid | periplasm | - | k141_40_4 | -
GlcNAc-anhMurNAc tripeptide transport in via proton symport (periplasm) | N-Acetyl-D-glucosamine(anhydrous)N-Acetylmuramyl-tripeptide [periplasm] + H+ [periplasm] → N-Acetyl-D-glucosamine(anhydrous)N-Acetylmuramyl-tripeptide [cytosol] + H+ [cytosol] | several | - | k141_38_126 | -
N-Acetyl-D-glucosamine(anhydrous)N-Acetylmuramyl-tripeptide amidase | N-Acetyl-D-glucosamine(anhydrous)N-Acetylmuramyl-tripeptide + H2O → L-alanine-D-glutamate-meso-2,6-diaminoheptanedioate + N-Acetyl-D-glucosamine(anhydrous)N-Acetylmuramic acid | cytosol | - | k141_40_4 | -
UDP-N-acetylmuramate:L-alanyl-gamma-D-glutamyl-meso-diaminopimelate ligase | L-alanine-D-glutamate-meso-2,6-diaminoheptanedioate + ATP + UDP-N-acetylmuramate → ADP + H+ + Phosphate + UDP-N-acetylmuramoyl-L-alanyl-D-gamma-glutamyl-meso-2,6-diaminopimelate | cytosol | - | k141_51_8 | -
N-Acetyl-D-glucosamine(anhydrous)N-Acetylmuramyl-tripeptide beta -1,4-N-acetylglucosaminidase | N-Acetyl-D-glucosamine(anhydrous)N-Acetylmuramyl-tripeptide + H2O → N-Acetyl-D-glucosamine + 1,6-anhydrous-N-Acetylmuramyl-tripeptide | cytosol | - | k141_43_49 or k141_93_18 | -
Anhydrous-N-Acetylmuramyl-tripeptide amidase | 1,6-anhydrous-N-Acetylmuramyl-tripeptide + H2O → L-alanine-D-glutamate-meso-2,6-diaminoheptanedioate + 1,6-anhydrous-N-Acetylmuramate | cytosol | - | k141_40_4 | -
GlcNAc-anhMurNAc tetrapeptide transport in via proton symport (periplasm) | N-Acetyl-D-glucosamine(anhydrous)N-Acetylmuramyl-tetrapeptide [periplasm] + H+ [periplasm] → N-Acetyl-D-glucosamine(anhydrous)N-Acetylmuramyl-tetrapeptide [cytosol] + H+ [cytosol] | several | - | k141_38_126 | -
N-Acetyl-D-glucosamine(anhydrous)N-Acetylmuramyl-tetrapeptide amidase | N-Acetyl-D-glucosamine(anhydrous)N-Acetylmuramyl-tetrapeptide + H2O → L-alanine-D-glutamate-meso-2,6-diaminoheptanedioate-D-alanine + N-Acetyl-D-glucosamine(anhydrous)N-Acetylmuramic acid | cytosol | - | k141_40_4 | -
Tetrapeptide L,D-carboxypeptidase | L-alanine-D-glutamate-meso-2,6-diaminoheptanedioate-D-alanine + H2O → L-alanine-D-glutamate-meso-2,6-diaminoheptanedioate + D-Alanine | cytosol | - | k141_60_8 | -
UDP-N-acetylmuramate:L-alanyl-gamma-D-glutamyl-meso-diaminopimelate-D-alanine ligase | L-alanine-D-glutamate-meso-2,6-diaminoheptanedioate-D-alanine + ATP + UDP-N-acetylmuramate → ADP + H+ + Phosphate + UDP-N-acetylmuramoyl-L-alanyl-D-gamma-glutamyl-meso-2,6-diaminopimelate-D-alanine | cytosol | - | k141_51_8 | -
UDP-N-acetylmuramoyl-L-alanyl-D-gamma-glutamyl-meso-2,6-diaminopimelate-D-alanine L,D-carboxypeptidase | H2O + UDP-N-acetylmuramoyl-L-alanyl-D-gamma-glutamyl-meso-2,6-diaminopimelate-D-alanine → D-Alanine + UDP-N-acetylmuramoyl-L-alanyl-D-gamma-glutamyl-meso-2,6-diaminopimelate | cytosol | - | k141_60_8 | -
N-Acetyl-D-glucosamine(anhydrous)N-Acetylmuramyl-tetrapeptide L,D-carboxypeptidase | N-Acetyl-D-glucosamine(anhydrous)N-Acetylmuramyl-tetrapeptide + H2O → D-Alanine + N-Acetyl-D-glucosamine(anhydrous)N-Acetylmuramyl-tripeptide | cytosol | - | k141_60_8 | -
N-Acetyl-D-glucosamine(anhydrous)N-Acetylmuramyl-tetrapeptide beta -1,4-N-acetylglucosaminidase | N-Acetyl-D-glucosamine(anhydrous)N-Acetylmuramyl-tetrapeptide + H2O → N-Acetyl-D-glucosamine + 1,6-anhydrous-N-Acetylmuramyl-tetrapeptide | cytosol | - | k141_43_49 or k141_93_18 | -
Anhydrous-N-Acetylmuramyl-tetrapeptide amidase | 1,6-anhydrous-N-Acetylmuramyl-tetrapeptide + H2O → L-alanine-D-glutamate-meso-2,6-diaminoheptanedioate-D-alanine + 1,6-anhydrous-N-Acetylmuramate | cytosol | - | k141_40_4 | -
Anhydrous-N-Acetylmuramyl-tetrapeptide L,D-carboxypeptidase | 1,6-anhydrous-N-Acetylmuramyl-tetrapeptide + H2O → D-Alanine + 1,6-anhydrous-N-Acetylmuramyl-tripeptide | cytosol | - | k141_60_8 | -
Murein D,D-endopeptidase (murein4px4p) (periplasm) | H2O + Two disacharide linked murein units, tetrapeptide corsslinked tetrapeptide (A2pm->D-ala) (middle of chain) → Two linked disacharide tetrapeptide murein units (uncrosslinked, middle of chain) | periplasm | - | k141_121_74 or k141_70_17 or k141_77_118 | -
Murein lytic transglycosylase (murein4p4p) (periplasm) | Two linked disacharide tetrapeptide murein units (uncrosslinked, middle of chain) → 2 N-Acetyl-D-glucosamine(anhydrous)N-Acetylmuramyl-tetrapeptide | periplasm | - | k141_16_76 or k141_62_81 or k141_77_115 | -
Murein L,D-endopeptidase (murein3px3p) (periplasm) | H2O + Two disacharide linked murein units, tripeptide crosslinked tripeptide (A2pm->A2pm) (middle of chain) → Two linked disacharide tripeptide murein units (uncrosslinked, middle of chain) | periplasm | - | k141_38_58 or k141_48_12 or k141_77_118 | -
Murein lytic transglycosylase (murein3p3p) (periplasm) | Two linked disacharide tripeptide murein units (uncrosslinked, middle of chain) → 2 N-Acetyl-D-glucosamine(anhydrous)N-Acetylmuramyl-tripeptide | periplasm | - | k141_16_76 or k141_62_81 or k141_77_115 | -
Murein L,D-endopeptidase (murein5px3p) (periplasm) | H2O + Two disacharide linked murein units, pentapeptide corsslinked tripeptide (A2pm->A2pm) (middle of chain) → Two linked disacharide pentapeptide and tripeptide murein units (uncrosslinked, middle of chain) | periplasm | - | k141_38_58 or k141_48_12 or k141_77_118 | -
Murein lytic transglycosylase (murein4p3p) (periplasm) | Two linked disacharide tetrapeptide and tripeptide murein units (uncrosslinked, middle of chain) → N-Acetyl-D-glucosamine(anhydrous)N-Acetylmuramyl-tripeptide + N-Acetyl-D-glucosamine(anhydrous)N-Acetylmuramyl-tetrapeptide | periplasm | - | k141_16_76 or k141_62_81 or k141_77_115 | -

Subsystem: Murein Recycling